Ubiquinone and other terpenoid-quinone biosynthesis in Porphyromonas gingivalis AJW4
Subsystem of 1403336.3 (emmamglass/Bacterial_Pathogens_GENRE_Database), a genome-scale metabolic model of Porphyromonas gingivalis AJW4. It holds 17 reactions and 12 genes.
The model file names no subsystems; reactions are grouped by the subsystem or pathway that their identifiers have in BiGG, VMH, KEGG or MetaCyc, so a group may be only a fragment of its pathway.
The model names genes by KEGG entries, such as metz:METMT2_0222. These are probably homologs, not this organism's own genes.

reaction | equation | compartment | EC | gene rule | PMID
Tyrosine Transaminase | L-Tyrosine + 2-Oxoglutarate ⇌ p-hydroxyphenylpyruvate + L-Glutamate | cytosol | 2.6.1.1, 2.6.1.5, 2.6.1.57 | metz:METMT2_0222 or mdv:C5Q96_00430 | -
R08774 | 2-Polyprenyl-6-methoxy-1,4-benzoquinone + S-Adenosyl-L-methionine ⇌ 2-Polyprenyl-3-methyl-6-methoxy-1,4-benzoquinone + S-Adenosyl-homocysteine + H+ | cytosol | 2.1.1.201 | pgi:PG_0977 or pcre:NCTC12858_00265 or hmu:Hmuk_1274 | -
S-Adenosyl-L-Methione:Demethylmenaquinone Methyltransferase | 2dmmq7 + S-Adenosyl-L-methionine ⇌ mql7 + S-Adenosyl-homocysteine + H+ | cytosol | 2.1.1.163 | pgi:PG_0977 or pcre:NCTC12858_00265 or hmu:Hmuk_1274 | -
S-adenosyl-L-methione:demethylmenaquinol methyltransferase | Demethylmenaquinol + S-Adenosyl-L-methionine ⇌ Menaquinol + S-Adenosyl-homocysteine + H+ | cytosol | 2.1.1.163 | pgi:PG_0977 or pcre:NCTC12858_00265 or hmu:Hmuk_1274 | -
R05614 | 2-Octaprenyl-3-methyl-5-hydroxy-6-methoxy-1,4-benzoquinone + S-Adenosyl-L-methionine ⇌ Ubiquinone-8 + S-Adenosyl-homocysteine + 3 H+ | cytosol | 2.1.1.64 | nmx:NMA510612_0442 | -
S-Adenosyl-L-Methionine:3-(All-Trans-Octaprenyl)Benzene-1,2-Diol 2-O-Methyltransferase | 2-Octaprenyl-6-hydroxyphenol + S-Adenosyl-L-methionine ⇌ 2-Octaprenyl-6-methoxyphenol + S-Adenosyl-homocysteine + H+ | cytosol | 2.1.1.222 | nmx:NMA510612_0442 | -
S-Adenosyl-L-Methionine:3-Polyprenylcatechol 1-O-Methyltransferase; | 3-Polyprenylcatechol + S-Adenosyl-L-methionine ⇌ 2-Polyprenyl-6-methoxyphenol + S-Adenosyl-homocysteine + H+ | cytosol | 2.1.1.-, 2.1.1.222 | nmx:NMA510612_0442 | -
R08781 | 2-Polyprenyl-3-methyl-5-hydroxy-6-methoxy-1,4-benzoquinone + S-Adenosyl-L-methionine ⇌ S-Adenosyl-homocysteine + Q | cytosol | 2.1.1.114, 2.1.1.64 | nmx:NMA510612_0442 | -
Nadh:Menaquinone Oxidoreductase | NADH + H+ + mql7 ⇌ NAD + Menaquinol | cytosol | 1.6.5.2 | dwd:DSCW_49790 or cvi:CV_0290 | -
rxn03397_c | 2-Octaprenyl-6-methoxy-1,4-benzoquinone + S-Adenosyl-L-methionine → 2-Octaprenyl-3-methyl-6-methoxy-1,4-benzoquinone + S-Adenosyl-homocysteine + H+ | cytosol | 2.1.1.201 | pgi:PG_0977 or pcre:NCTC12858_00265 or hmu:Hmuk_1274 | -
1,4-dihydroxy-2-naphthoyl-CoA hydrolase | 1,4-Dihydroxy-2-naphthoyl-CoA + H2O → 1-4-Dihydroxy-2-naphthoate + CoA + H+ | cytosol | 3.1.2.28 | pet:PEIBARAKI_6760 | -
rxn04673 | Phytyl diphosphate + 1-4-Dihydroxy-2-naphthoate → Demethylphylloquinone + CO2 + PPi + 2 H+ | cytosol | 2.5.1.- | pgi:PG_2187 | -
rxn04674 | Demethylphylloquinone + S-Adenosyl-L-methionine → Vitamin K1 + S-Adenosyl-homocysteine + H+ | cytosol | 2.1.1.163 | pgi:PG_0977 or pcre:NCTC12858_00265 or hmu:Hmuk_1274 | -
Nadh:Phylloquinone Oxidoreductase | Vitamin K1 + AH2 ⇌ Phytonadiol + A | cytosol | 1.6.5.2 | dwd:DSCW_49790 or cvi:CV_0290 | -
4-Hydroxybenzoyl-CoA hydrolase | 4-Hydroxybenzoyl-CoA + H2O → 4-Hydroxybenzoate + CoA + H+ | cytosol | 3.1.2.23 | ceb:B0D95_01235 | -
All-Trans-Octaprenyl-Diphosphate:4-Hydroxybenzoate 3-Octaprenyltransferase | 4-Hydroxybenzoate + Farnesylfarnesylgeraniol → 3-Octaprenyl-4-hydroxybenzoate + PPi + H+ | cytosol | 2.5.1.-, 2.5.1.39 | raf:RAF_ORF0954 | -
Polyisopentenylpyrolinate:4-hydroxybenzoate nonaprenyltransferase | Polyprenyl diphosphate + 4-Hydroxybenzoate ⇌ 4-Hydroxy-3-polyprenylbenzoate + PPi + H+ | cytosol | 2.5.1.-, 2.5.1.39 | raf:RAF_ORF0954 | -